One subsystem of AGORA2 Salmonella enterica subsp enterica serovar Enteritidis str CVM N202, a genome-scale metabolic model of Salmonella enterica subsp enterica serovar Enteritidis str CVM N202, version 2.01: 3 reactions and 1 gene.

1. a-galactosidase (melibiose), EC 3.2.1.22
   H2O + Melibiose -> D-Galactose + D-glucose  (cytosol)
   Genes: SEEEN202_RS32245

2. a-galactosidase (stachyose), EC 3.2.1.22
   H2O + Stachyose <-> D-Galactose + Raffinose  (cytosol)
   Genes: SEEEN202_RS32245

3. Raffinose galactohydrolase, EC 3.2.1.22
   H2O + Raffinose -> D-Galactose + Sucrose  (cytosol)
   Genes: SEEEN202_RS32245

Subsystem: Plant polysaccharide degradation